One subsystem of Path2Models BMID000000141458, a genome-scale metabolic model of Campylobacter jejuni subsp. doylei (strain ATCC BAA-1458 / RM4099 / 269.97): 1 reaction and 1 gene.
The model assigns no subsystems; reactions are grouped by the KEGG pathway of their KEGG reaction, so a group may be only a fragment of its pathway. Arrows are two-way because the pipeline did not curate directions.

1. R09157, EC 3.8.1.-
   2 H2O + trichloroacetate <=> 4 H(+) + oxalate(2-) + 3 Cl(-)  (intracellular)
   Genes: JJD26997_0077

Subsystem: Chloroalkane and chloroalkene degradation